blankName (saracardoso/Metabolic_Models): Cholesterol biosynthesis 1 (Bloch pathway)
Organism: Homo sapiens
27 reactions and 21 genes.

- 2 H+ + HMG-CoA + 2 NADPH → (R)-mevalonate + CoA + 2 NADP+ in the cytosol. MAR01440 (EC 1.1.1.34), encoded by HMGCR. PMID 10698924, 11108725, 12454262, 3745272, 3883347.
- (R)-mevalonate + ATP → (R)-5-phosphomevalonate + ADP + H+ in the cytosol. MAR01445 (EC 2.7.1.36), encoded by MVK. PMID 1377680, 14730012, 11108725, 11111075, 12121718, 14730012, 17180682, 7904598.
- (R)-5-diphosphomevalonate + ADP ⇌ (R)-5-phosphomevalonate + ATP in the cytosol. MAR01448 (EC 2.7.4.2), encoded by PMVK. PMID 16519518, 14729858, 10191291, 11108725, 12121718, 14729858, 17180682, 8663599.
- isopentenyl-pPP → dimethylallyl-PP in the cytosol. MAR01454 (EC 5.3.3.2), encoded by IDI1 or IDI2. PMID 8806705, 11108725, 12121718, 17180682, 8806705. Closed in the default model.
- PPi + presqualene-PP ⇌ 2 farnesyl-PP in the cytosol. MAR01465 (EC 2.5.1.21), encoded by FDFT1. PMID 10896663, 11108725, 1527001, 17180682, 7864626, 8509416.
- H+ + NADPH + presqualene-PP → NADP+ + PPi + squalene in the cytosol. MAR01467 (EC 2.5.1.21), encoded by FDFT1. PMID 10896663, 10449533, 1527001, 7864626, 8509416.
- H+ + NADPH + O2 + squalene → H2O + NADP+ + squalene 2,3-oxide in the cytosol. MAR01470 (EC 1.14.13.132), encoded by SQLE. PMID 10666321, 10484604, 10666321, 11108725, 7946524, 8993542.
- squalene 2,3-oxide → lanosterol in the cytosol. MAR01473 (EC 5.4.99.7), encoded by LSS. PMID 8593458, 5918048, 10484604, 11108725, 7639730, 7946524, 8993542.
- H+ + lanosterol + NADPH + O2 → 4,4-dimethyl-14alpha-hydroxymethyl-5alpha-cholesta-8,24-dien-3beta-ol + H2O + NADP+ in the cytosol. MAR01477 (EC 1.14.13.70), encoded by CYP51A1. Closed in the default model.
- 4,4-dimethyl-14alpha-hydroxymethyl-5alpha-cholesta-8,24-dien-3beta-ol + H+ + NADPH + O2 → 4,4-dimethyl-14alpha-formyl-5alpha-cholesta-8,24-dien-3beta-ol + 2 H2O + NADP+ in the cytosol. MAR01478 (EC 1.14.13.70), encoded by CYP51A1. Closed in the default model.
- 4,4-dimethyl-14alpha-formyl-5alpha-cholesta-8,24-dien-3beta-ol + NADPH + O2 → 4,4-dimethyl-5alpha-cholesta-8,14,24-trien-3beta-ol + formate + H2O + NADP+ in the cytosol. MAR01479 (EC 1.14.13.70), encoded by CYP51A1. PMID 11111101. Closed in the default model.
- 4,4-dimethyl-5alpha-cholesta-8,14,24-trien-3beta-ol + H+ + NADPH → 14-demethyllanosterol + NADP+ in the cytosol. MAR01484 (EC 1.3.1.70), encoded by LBR or TM7SF2. PMID 16784888, 11969204, 7946524.
- 14-demethyllanosterol + H+ + NADPH + O2 → 4alpha-hydroxymethyl-4beta-methyl-5alpha-cholesta-8,24-dien-3beta-ol + H2O + NADP+ in the cytosol. MAR01490 (EC 1.14.13.72), encoded by MSMO1 or FAXDC2.
- 4alpha-hydroxymethyl-4beta-methyl-5alpha-cholesta-8,24-dien-3beta-ol + H+ + NADPH + O2 → 4alpha-formyl-4beta-methyl-5alpha-cholesta-8,24-dien-3beta-ol + 2 H2O + NADP+ in the cytosol. MAR01493 (EC 1.14.13.72), encoded by MSMO1 or FAXDC2.
- 4alpha-formyl-4beta-methyl-5alpha-cholesta-8,24-dien-3beta-ol + H+ + NADPH + O2 → 4alpha-carboxy-4beta-methyl-5alpha-cholesta-8,24-dien-3beta-ol + H2O + NADP+ in the cytosol. MAR01494 (EC 1.14.13.72), encoded by MSMO1 or FAXDC2.
- 4alpha-carboxy-4beta-methyl-5alpha-cholesta-8,24-dien-3beta-ol + NADP+ → 3-keto-4-methylzymosterol + CO2 + H+ + NADPH in the cytosol. MAR01495 (EC 1.1.1.170), encoded by NSDHL or MAGEA2B or MAGEA2. PMID 10369263, 11969204, 12837764, 14506130, 7946524.
- 3-keto-4-methylzymosterol + 3 H+ + NADP+ ⇌ 4alpha-methylzymosterol + NADPH in the cytosol. MAR01500 (EC 1.1.1.270), encoded by HSD17B7. PMID 11969204, 10544267, 12732193, 12829805.
- 4alpha-methylzymosterol + H+ + NADPH + O2 → 4alpha-hydroxymethyl-5alpha-cholesta-8,24-dien-3beta-ol + H2O + NADP+ in the cytosol. MAR01502 (EC 1.14.13.72), encoded by MSMO1 or FAXDC2.
- 4alpha-hydroxymethyl-5alpha-cholesta-8,24-dien-3beta-ol + H+ + NADPH + O2 → 4alpha-formyl-5alpha-cholesta-8,24-dien-3beta-ol + 2 H2O + NADP+ in the cytosol. MAR01503 (EC 1.14.13.72), encoded by MSMO1 or FAXDC2.
- 4alpha-formyl-5alpha-cholesta-8,24-dien-3beta-ol + H+ + NADPH + O2 → 4alpha-carboxy-5alpha-cholesta-8,24-dien-3beta-ol + H2O + NADP+ in the cytosol. MAR01504 (EC 1.14.13.72), encoded by MSMO1 or FAXDC2.
- 4alpha-carboxy-5alpha-cholesta-8,24-dien-3beta-ol + NADP+ → 5alpha-cholesta-8,24-dien-3-one + CO2 + H+ + NADPH in the cytosol. MAR01505 (EC 1.1.1.170), encoded by NSDHL. PMID 14506130.
- 5alpha-cholesta-8,24-dien-3-one + H+ + NADPH → NADP+ + zymosterol in the cytosol. MAR01509 (EC 1.1.1.270), encoded by HSD17B7. PMID 11969204.
- zymosterol → 5alpha-cholesta-7,24-dien-3beta-ol in the cytosol. MAR01512 (EC 5.3.3.5), encoded by EBP. PMID 10391218, 10391219, 12133002, 2422166, 7946524.
- 5alpha-cholesta-7,24-dien-3beta-ol + H+ + NADPH + O2 → 7-dehydrodesmosterol + 2 H2O + NADP+ in the cytosol. MAR01516 (EC 1.14.21.6), encoded by SC5D. PMID 12189593, 12812989, 11969204.
- 7-dehydrodesmosterol + H+ + NADPH → desmosterol + NADP+ in the cytosol. MAR01519 (EC 1.3.1.21), encoded by DHCR7. PMID 9465114, 15670717, 9465114, 11111101.
- desmosterol + H+ + NADPH → cholesterol + NADP+ in the cytosol. MAR01526 (EC 1.3.1.72), encoded by DHCR24. PMID 11519011, 15670717, 7946524, 9465114.
- 4alpha-carboxy-4beta-methyl-5alpha-cholesta-8,24-dien-3beta-ol + NAD+ → 3-keto-4-methylzymosterol + CO2 + H+ + NADH in the cytosol. MAR01496 (EC 1.1.1.170), encoded by NSDHL. PMID 14506130, 10369263, 11969204, 12837764, 14506130, 7946524.